Pathway: Arginine and proline metabolism - Brucella suis bv. 2 PT09172
KEGG pathway bsuv00330
Organism: Brucella suis bv. 2 PT09172 (Prokaryotes > Bacteria > Alphaproteobacteria > Brucella)
Genes are placed on KEGG's reference pathway by orthology. The organism may not use every step.
Class: Metabolism > Amino acid metabolism

Proline biosynthesis, glutamate => proline (module M00015, complete in this genome)
(1) L-Glutamate => L-Glutamyl 5-phosphate. ATP + L-Glutamate <=> ADP + L-Glutamyl 5-phosphate (R00239, EC 2.7.2.11). Catalysed by glutamate 5-kinase: BSPT2_II1279.
(2) L-Glutamyl 5-phosphate => L-Glutamate 5-semialdehyde. L-Glutamate 5-semialdehyde + Orthophosphate + NADP+ <=> L-Glutamyl 5-phosphate + NADPH + H+ (R03313, EC 1.2.1.41). Catalysed by glutamate-5-semialdehyde dehydrogenase: proA (BSPT2_II1278).
(3) L-Glutamate 5-semialdehyde <=> (S)-1-Pyrroline-5-carboxylate. L-Glutamate 5-semialdehyde <=> (S)-1-Pyrroline-5-carboxylate + H2O (R03314). Non-enzymatic.
(4) (S)-1-Pyrroline-5-carboxylate <=> L-Proline. L-Proline + NADP+ <=> (S)-1-Pyrroline-5-carboxylate + NADPH + H+ (R01251, EC 1.5.1.2). Catalysed by pyrroline-5-carboxylate reductase: BSPT2_II0722.

Polyamine biosynthesis, arginine => ornithine => putrescine (module M00134, complete in this genome)
(1) L-Arginine => L-Ornithine. L-Arginine + H2O <=> L-Ornithine + Urea (R00551, EC 3.5.3.1). Catalysed by arginase: BSPT2_II0843.
(2) L-Ornithine => Putrescine. L-Ornithine <=> Putrescine + CO2 (R00670, EC 4.1.1.17). Catalysed by ornithine decarboxylase: BSPT2_II0065.

Proline degradation, proline => glutamate (module M00970, complete in this genome)
(1) L-Proline => (S)-1-Pyrroline-5-carboxylate. L-Proline + Quinone <=> (S)-1-Pyrroline-5-carboxylate + Hydroquinone (R01253, EC 1.5.5.2). Catalysed by RHH-type transcriptional regulator, proline utilization regulon repressor / proline dehydrogenase / delta 1-pyrroline-5-carboxylate dehydrogenase: BSPT2_II0664.
(2) (S)-1-Pyrroline-5-carboxylate <=> L-Glutamate 5-semialdehyde. L-Glutamate 5-semialdehyde <=> (S)-1-Pyrroline-5-carboxylate + H2O (R03314). Non-enzymatic.
(3) L-Glutamate 5-semialdehyde => L-Glutamate. L-Glutamate 5-semialdehyde + NADP+ + H2O <=> L-Glutamate + NADPH + H+ (R13148, EC 1.2.1.88). Catalysed by RHH-type transcriptional regulator, proline utilization regulon repressor / proline dehydrogenase / delta 1-pyrroline-5-carboxylate dehydrogenase: BSPT2_II0664.

GABA biosynthesis, prokaryotes, putrescine => GABA (module M00136, partly present)
(1) Putrescine => gamma-L-Glutamylputrescine. Reaction R07414. No gene is listed for this step.
(2) gamma-L-Glutamylputrescine => gamma-Glutamyl-gamma-aminobutyraldehyde. gamma-L-Glutamylputrescine + H2O + Oxygen <=> gamma-Glutamyl-gamma-aminobutyraldehyde + Ammonia + Hydrogen peroxide (R07415, EC 1.4.3.-). Catalysed by gamma-glutamylputrescine oxidase: BSPT2_II0708.
(3) gamma-Glutamyl-gamma-aminobutyraldehyde => 4-(L-gamma-Glutamylamino)butanoate. gamma-Glutamyl-gamma-aminobutyraldehyde + NAD+ + H2O <=> 4-(L-gamma-Glutamylamino)butanoate + NADH + H+ (R07417, EC 1.2.1.99). Catalysed by 4-(gamma-glutamylamino)butanal dehydrogenase: BSPT2_II1361. Alternatively: gamma-Glutamyl-gamma-aminobutyraldehyde + NADP+ + H2O <=> 4-(L-gamma-Glutamylamino)butanoate + NADPH + H+ (R07418, EC 1.2.1.99). Catalysed by 4-(gamma-glutamylamino)butanal dehydrogenase: BSPT2_II1361.
(4) 4-(L-gamma-Glutamylamino)butanoate => 4-Aminobutanoate. Reaction R07419. No gene is listed for this step.

Further reactions
Agmatine => Putrescine. Agmatine + H2O <=> Putrescine + Urea (R01157, EC 3.5.3.11). Catalysed by agmatinase: speB (BSPT2_I0915), pah (BSPT2_I1757).
N4-Acetylaminobutanal => 4-Acetamidobutanoate. N4-Acetylaminobutanal + NAD+ + H2O <=> 4-Acetamidobutanoate + NADH + H+ (R05050, EC 1.2.1.3). Catalysed by aldehyde dehydrogenase (NAD+): BSPT2_II0614, BSPT2_II0969.
(S)-1-Pyrroline-5-carboxylate <=> L-Proline. L-Proline + NAD+ <=> (S)-1-Pyrroline-5-carboxylate + NADH + H+ (R01248, EC 1.5.1.2). Catalysed by pyrroline-5-carboxylate reductase: BSPT2_II0722.
4-Guanidinobutanamide => 4-Guanidinobutanoate. 4-Guanidinobutanamide + H2O <=> 4-Guanidinobutanoate + Ammonia (R03180, EC 3.5.1.4). Catalysed by amidase: BSPT2_II0064, BSPT2_II1058.
4-Aminobutyraldehyde => 4-Aminobutanoate. 4-Aminobutyraldehyde + NADP+ + H2O <=> 4-Aminobutanoate + NADPH + H+ (R01986, EC 1.2.1.3). Catalysed by aldehyde dehydrogenase (NAD+): BSPT2_II0614, BSPT2_II0969.
4-Aminobutyraldehyde => 4-Aminobutanoate. 4-Aminobutyraldehyde + NAD+ + H2O <=> 4-Aminobutanoate + NADH + H+ (R02549, EC 1.2.1.3). Catalysed by aldehyde dehydrogenase (NAD+): BSPT2_II0614, BSPT2_II0969.
Carboxyspermidine => Spermidine. Carboxyspermidine <=> Spermidine + CO2 (R09081, EC 4.1.1.96). Catalysed by carboxynorspermidine decarboxylase: nspC (BSPT2_I0354).
Creatinine <=> Creatine. Creatinine + H2O <=> Creatine (R01884, EC 3.5.2.10). Catalysed by creatinine amidohydrolase: BSPT2_II0939.
L-Glutamate 5-semialdehyde => L-Glutamate. L-Glutamate 5-semialdehyde + NAD+ + H2O <=> L-Glutamate + NADH + H+ (R00245, EC 1.2.1.88). Catalysed by RHH-type transcriptional regulator, proline utilization regulon repressor / proline dehydrogenase / delta 1-pyrroline-5-carboxylate dehydrogenase: BSPT2_II0664.
(S)-1-Pyrroline-5-carboxylate => L-Glutamate. (S)-1-Pyrroline-5-carboxylate + NAD+ + 2 H2O <=> L-Glutamate + NADH + H+ (R00707, EC 1.2.1.88). Catalysed by RHH-type transcriptional regulator, proline utilization regulon repressor / proline dehydrogenase / delta 1-pyrroline-5-carboxylate dehydrogenase: BSPT2_II0664.
L-1-Pyrroline-3-hydroxy-5-carboxylate => Hydroxyproline. Hydroxyproline + NAD+ <=> L-1-Pyrroline-3-hydroxy-5-carboxylate + NADH + H+ (R03291, EC 1.5.1.2). Catalysed by pyrroline-5-carboxylate reductase: BSPT2_II0722.
L-1-Pyrroline-3-hydroxy-5-carboxylate => Hydroxyproline. Hydroxyproline + NADP+ <=> L-1-Pyrroline-3-hydroxy-5-carboxylate + NADPH + H+ (R03293, EC 1.5.1.2). Catalysed by pyrroline-5-carboxylate reductase: BSPT2_II0722.
L-4-Hydroxyglutamate semialdehyde => L-erythro-4-Hydroxyglutamate. L-erythro-4-Hydroxyglutamate + NADH + H+ <=> L-4-Hydroxyglutamate semialdehyde + NAD+ + H2O (R05051, EC 1.2.1.88). Catalysed by RHH-type transcriptional regulator, proline utilization regulon repressor / proline dehydrogenase / delta 1-pyrroline-5-carboxylate dehydrogenase: BSPT2_II0664.
L-erythro-4-Hydroxyglutamate => (4R)-4-Hydroxy-2-oxoglutarate. L-erythro-4-Hydroxyglutamate + 2-Oxoglutarate <=> (4R)-4-Hydroxy-2-oxoglutarate + L-Glutamate (R05052, EC 2.6.1.1). Catalysed by aspartate aminotransferase: BSPT2_I1511.
L-erythro-4-Hydroxyglutamate => (4R)-4-Hydroxy-2-oxoglutarate. D-Aspartate + (4R)-4-Hydroxy-2-oxoglutarate <=> Oxaloacetate + L-erythro-4-Hydroxyglutamate (R05053, EC 2.6.1.21). Catalysed by D-alanine transaminase: BSPT2_II0880.
L-1-Pyrroline-3-hydroxy-5-carboxylate => L-erythro-4-Hydroxyglutamate. L-1-Pyrroline-3-hydroxy-5-carboxylate + NAD+ + 2 H2O <=> L-erythro-4-Hydroxyglutamate + NADH + H+ (R04444, EC 1.2.1.88). Catalysed by RHH-type transcriptional regulator, proline utilization regulon repressor / proline dehydrogenase / delta 1-pyrroline-5-carboxylate dehydrogenase: BSPT2_II0664.
L-1-Pyrroline-3-hydroxy-5-carboxylate => L-erythro-4-Hydroxyglutamate. L-1-Pyrroline-3-hydroxy-5-carboxylate + NADP+ + 2 H2O <=> L-erythro-4-Hydroxyglutamate + NADPH + H+ (R04445, EC 1.2.1.88). Catalysed by RHH-type transcriptional regulator, proline utilization regulon repressor / proline dehydrogenase / delta 1-pyrroline-5-carboxylate dehydrogenase: BSPT2_II0664.
L-Ornithine <=> L-Proline. L-Ornithine <=> L-Proline + Ammonia (R00671, EC 4.3.1.12). Catalysed by ornithine cyclodeaminase: BSPT2_II0842.
Peptide => L-Proline. Peptide + H2O <=> L-Proline + Peptide (R00135, EC 3.4.11.5). Catalysed by proline iminopeptidase: pip (BSPT2_I0333).
trans-3-Hydroxy-L-proline => 1-Pyrroline-2-carboxylate. trans-3-Hydroxy-L-proline <=> 1-Pyrroline-2-carboxylate + H2O (R04374, EC 4.2.1.77). Catalysed by trans-L-3-hydroxyproline dehydratase: BSPT2_I0357.
Carboxynorspermidine => Norspermidine. Carboxynorspermidine <=> Norspermidine + CO2 (R09082, EC 4.1.1.96). Catalysed by carboxynorspermidine decarboxylase: nspC.

Modules complete in this genome
Polyamine biosynthesis, arginine => ornithine => putrescine (M00134)
Proline biosynthesis, glutamate => proline (M00015)
Proline degradation, proline => glutamate (M00970)
